Pathway: ABC transporters - Sphingorhabdus sp. M41
KEGG pathway sphg02010
Organism: Sphingorhabdus sp. M41 (Prokaryotes > Bacteria > Alphaproteobacteria > Sphingorhabdus)
Projected from a reference pathway through KEGG orthologs, so not all of it need apply to this organism.
Class: Environmental Information Processing > Membrane transport

The ATP-binding cassette (ABC) transporters form one of the largest known protein families, and are widespread in bacteria, archaea, and eukaryotes. They couple ATP hydrolysis to active transport of a wide variety of substrates such as ions, sugars, lipids, sterols, peptides, proteins, and drugs. The structure of a prokaryotic ABC transporter usually consists of three components; typically two integral membrane proteins each having six transmembrane segments, two peripheral proteins that bind and hydrolyze ATP, and a periplasmic (or lipoprotein) substrate-binding protein. Many of the genes for the three components form operons as in fact observed in many bacterial and archaeal genomes. On the other hand, in a typical eukaryotic ABC transporter, the membrane spanning protein and the ATP-binding protein are fused, forming a multi-domain protein with the membrane-spanning domain (MSD) and the nucleotide-binding domain (NBD).

[Interactions and regulation (reference wiring, genes placed by orthology)]
- Key: -> activation, -| inhibition, => induced expression, =| repressed expression, --- binding, -+- dissociation, ..> indirect effect, -/- lost interaction, ... state change.
- Orthophosphate is linked to the complex of AZE99_08400 [pstB] + AZE99_08395 [pstA] + AZE99_08390 [pstC] + AZE99_08385 [pstS]/AZE99_09235 [pstS] (relation type not given)
- Nitrate/Nitrite/Cyanate is linked to the complex of AZE99_07885 [nrtC] + AZE99_07890 [nrtB] + AZE99_07895 [nrtA] (relation type not given)
- Lipoprotein is linked to the complex of AZE99_06320 [lolD] + AZE99_06315 [lolC_E_F] (relation type not given)
- Lipopolysaccharide is linked to the complex of AZE99_00395 [lptB]/AZE99_09795 [lptB] + AZE99_02505 [lptG] + AZE99_02510 [lptF] (relation type not given)
- Heme is linked to the complex of AZE99_03205 [ccmA] + AZE99_03200 [ccmB] + AZE99_05395 [ccmC] (relation type not given)
- Betaine/Choline/L-Proline is linked to the complex of AZE99_03220 [opuA] + AZE99_03225 [opuC] (relation type not given)
- Oligopeptide is linked to the complex of AZE99_02660 [oppF] + AZE99_02655 [oppC] + AZE99_02650 [oppB] + AZE99_11870 [oppA] (relation type not given)
- Phospholipid is linked to the complex of AZE99_03360 [mlaF] + AZE99_03355 [mlaE] + AZE99_03365 [mlaD] (relation type not given)

[Genes]
- AZE99_07895: nitrate ABC transporter substrate-binding protein [K15576]
- AZE99_07890: nitrate ABC transporter permease [K15577]
- AZE99_07885: nitrate/sulfonate/bicarbonate ABC transporter ATP-binding protein [K15578; EC 7.3.2.4]
- AZE99_03225: ABC transporter permease [K05845]
- AZE99_03220: ABC transporter ATP-binding protein [K05847; EC 7.6.2.9]
- AZE99_03365: mammalian cell entry protein [K02067]
- AZE99_03355: ABC transporter permease [K02066]
- AZE99_03360: ABC transporter ATP-binding protein [K02065]
- AZE99_08385: phosphate ABC transporter substrate-binding protein [K02040]
- AZE99_09235: phosphate ABC transporter substrate-binding protein [K02040]
- AZE99_08390: phosphate ABC transporter permease [K02037]
- AZE99_08395: phosphate ABC transporter permease [K02038]
- AZE99_08400: phosphate ABC transporter ATP-binding protein [K02036; EC 7.3.2.1]
- AZE99_11870: 4-phytase [K15580]
- AZE99_02650: ABC transporter [K15581]
- AZE99_02655: peptide ABC transporter permease [K15582]
- AZE99_02660: ABC transporter [K10823]
- AZE99_06315: ABC transporter substrate-binding protein [K09808]
- AZE99_06320: ABC transporter [K09810; EC 7.6.2.-]
- AZE99_05395: heme ABC transporter permease [K02195]
- AZE99_03200: heme ABC transporter permease CcmB [K02194]
- AZE99_03205: hypothetical protein [K02193; EC 7.6.2.5]
- AZE99_02510: LPS export ABC transporter permease LptF [K07091]
- AZE99_02505: LPS export ABC transporter permease LptG [K11720]
- AZE99_00395: LPS export ABC transporter ATP-binding protein [K06861; EC 7.5.2.5]
- AZE99_09795: LPS export ABC transporter ATP-binding protein [K06861; EC 7.5.2.5]
- AZE99_15495: hypothetical protein [K09811]
- AZE99_15500: cell division ATP-binding protein FtsE [K09812]
- AZE99_11165: metal ABC transporter permease [K24821]
